# Biosynthesis of secondary metabolites - Pseudomonas aeruginosa M18 (part 2 of 3)
KEGG pathway paf01110
Organism: Pseudomonas aeruginosa M18 (Prokaryotes > Bacteria > other Gammaproteobacteria > Pseudomonas)
Derived from the reference map by orthology, which does not show that the pathway is active here.

[C5 isoprenoid biosynthesis, non-mevalonate pathway (module M00096, partly present)]
7. 1-Hydroxy-2-methyl-2-butenyl 4-diphosphate <=> Isopentenyl diphosphate. 1-Hydroxy-2-methyl-2-butenyl 4-diphosphate + 2 Reduced ferredoxin + 2 H+ <=> Isopentenyl diphosphate + 2 Oxidized ferredoxin + H2O (R05884, EC 1.17.7.4). Catalysed by 4-hydroxy-3-methylbut-2-en-1-yl diphosphate reductase: ispH (PAM18_4650).
8. Isopentenyl diphosphate <=> Dimethylallyl diphosphate. Reaction R01123. No gene is listed for this step.

[Lysine biosynthesis, DAP aminotransferase pathway, aspartate => lysine (module M00527, partly present)]
1. L-Aspartate <=> 4-Phospho-L-aspartate. Reaction R00480 (lysC), as in step 1 of module M00018.
2. 4-Phospho-L-aspartate <=> L-Aspartate 4-semialdehyde. Reaction R02291 (asd), as in step 2 of module M00018.
3. L-Aspartate 4-semialdehyde <=> (2S,4S)-4-Hydroxy-2,3,4,5-tetrahydrodipicolinate. L-Aspartate 4-semialdehyde + Pyruvate <=> (2S,4S)-4-Hydroxy-2,3,4,5-tetrahydrodipicolinate + H2O (R10147, EC 4.3.3.7). Catalysed by 4-hydroxy-tetrahydrodipicolinate synthase: PAM18_0219, PAM18_0749, PAM18_3154, dapA (PAM18_4038).
4. (2S,4S)-4-Hydroxy-2,3,4,5-tetrahydrodipicolinate <=> 2,3,4,5-Tetrahydrodipicolinate. 2,3,4,5-Tetrahydrodipicolinate + NAD+ + H2O <=> (2S,4S)-4-Hydroxy-2,3,4,5-tetrahydrodipicolinate + NADH + H+ (R04198, EC 1.17.1.8). Catalysed by 4-hydroxy-tetrahydrodipicolinate reductase: dapB (PAM18_4867). Alternatively: 2,3,4,5-Tetrahydrodipicolinate + NADP+ + H2O <=> (2S,4S)-4-Hydroxy-2,3,4,5-tetrahydrodipicolinate + NADPH + H+ (R04199, EC 1.17.1.8). Catalysed by 4-hydroxy-tetrahydrodipicolinate reductase: dapB.
5. 2,3,4,5-Tetrahydrodipicolinate <=> LL-2,6-Diaminoheptanedioate. Reaction R07613. No gene is listed for this step.
6. LL-2,6-Diaminoheptanedioate <=> meso-2,6-Diaminoheptanedioate (R02735, EC 5.1.1.7). Catalysed by diaminopimelate epimerase: dapF (PAM18_5399).
7. meso-2,6-Diaminoheptanedioate <=> L-Lysine. meso-2,6-Diaminoheptanedioate <=> L-Lysine + CO2 (R00451, EC 4.1.1.20). Catalysed by diaminopimelate decarboxylase: lysA (PAM18_5398).

[Shikimate pathway, phosphoenolpyruvate + erythrose-4P => chorismate (module M00022, partly present)]
1. Phosphoenolpyruvate + D-Erythrose 4-phosphate <=> 2-Dehydro-3-deoxy-D-arabino-heptonate 7-phosphate. Phosphoenolpyruvate + D-Erythrose 4-phosphate + H2O <=> 2-Dehydro-3-deoxy-D-arabino-heptonate 7-phosphate + Orthophosphate (R01826, EC 2.5.1.54). Catalysed by 3-deoxy-7-phosphoheptulonate synthase: phzC1 (PAM18_0725), PAM18_2019, PAM18_2120, phzC2 (PAM18_3141), PAM18_3296.
2. 2-Dehydro-3-deoxy-D-arabino-heptonate 7-phosphate <=> 3-Dehydroquinate. 2-Dehydro-3-deoxy-D-arabino-heptonate 7-phosphate <=> 3-Dehydroquinate + Orthophosphate (R03083, EC 4.2.3.4). Catalysed by 3-dehydroquinate synthase: aroB (PAM18_5153).
3. 3-Dehydroquinate <=> 3-Dehydroshikimate. 3-Dehydroquinate <=> 3-Dehydroshikimate + H2O (R03084, EC 4.2.1.10). Catalysed by 3-dehydroquinate dehydratase II: aroQ2 (PAM18_0241), aroQ1 (PAM18_4957).
4. 3-Dehydroshikimate <=> Shikimate. Shikimate + NADP+ <=> 3-Dehydroshikimate + NADPH + H+ (R02413, EC 1.1.1.25). Catalysed by shikimate dehydrogenase: aroE (PAM18_0025).
5. Shikimate <=> Shikimate 3-phosphate. ATP + Shikimate <=> ADP + Shikimate 3-phosphate (R02412, EC 2.7.1.71). Catalysed by shikimate kinase: aroK (PAM18_5154).
6. Shikimate 3-phosphate <=> 5-O-(1-Carboxyvinyl)-3-phosphoshikimate. Reaction R03460. No gene is listed for this step.
7. 5-O-(1-Carboxyvinyl)-3-phosphoshikimate <=> Chorismate. 5-O-(1-Carboxyvinyl)-3-phosphoshikimate <=> Chorismate + Orthophosphate (R01714, EC 4.2.3.5). Catalysed by chorismate synthase: aroC (PAM18_3366).

[Glyoxylate cycle (module M00012, partly present)]
1. Acetyl-CoA + Oxaloacetate <=> Citrate. Citrate + CoA <=> Acetyl-CoA + H2O + Oxaloacetate (R00351, EC 2.3.3.1, 2.3.3.5). Catalysed by citrate synthase: gltA (PAM18_3467); 2-methylcitrate synthase: prpC (PAM18_4242).
2. Citrate <=> cis-Aconitate. Citrate <=> cis-Aconitate + H2O (R01325, EC 4.2.1.3). Catalysed by aconitate hydratase: acnA (PAM18_3486); aconitate hydratase 2 / 2-methylisocitrate dehydratase: acnB (PAM18_3259).
3. cis-Aconitate <=> Isocitrate. Isocitrate <=> cis-Aconitate + H2O (R01900, EC 4.2.1.3). Catalysed by aconitate hydratase: acnA; aconitate hydratase 2 / 2-methylisocitrate dehydratase: acnB.
4. Isocitrate <=> Glyoxylate. Isocitrate <=> Succinate + Glyoxylate (R00479, EC 4.1.3.1). Catalysed by isocitrate/methylisocitrate lyase: aceA (PAM18_2341).
5. Acetyl-CoA + Glyoxylate <=> (S)-Malate. (S)-Malate + CoA <=> Acetyl-CoA + H2O + Glyoxylate (R00472, EC 2.3.3.9). Catalysed by malate synthase: glcB (PAM18_0481).
6. (S)-Malate <=> Oxaloacetate. Reaction R00342. No gene is listed for this step.

[Trehalose biosynthesis, D-glucose-1P => trehalose (module M00565, partly present)]
1. D-Glucose 1-phosphate <=> ADP-glucose. Reaction R00948. No gene is listed for this step.
2. ADP-glucose <=> Amylose. ADP-glucose + Amylose <=> ADP + Amylose (R02421, EC 2.4.1.21). Catalysed by starch synthase: glgA (PAM18_2873).
3. Amylose <=> Starch (R02110, EC 2.4.1.18). Catalysed by 1,4-alpha-glucan branching enzyme: glgB (PAM18_2885).
4. Starch <=> Maltodextrin. Starch + n H2O <=> (n+1) Maltodextrin (R11261, EC 3.2.1.68). Catalysed by isoamylase: PAM18_2878.
5. Maltodextrin <=> 1-alpha-D-[(1->4)-alpha-D-Glucosyl](n-1)-alpha-D-glucopyranoside (R01824, EC 5.4.99.15). Catalysed by (1->4)-alpha-D-glucan 1-alpha-D-glucosylmutase: PAM18_2876.
6. 1-alpha-D-[(1->4)-alpha-D-Glucosyl](n-1)-alpha-D-glucopyranoside <=> alpha,alpha-Trehalose. 1-alpha-D-[(1->4)-alpha-D-Glucosyl](n-1)-alpha-D-glucopyranoside + H2O <=> alpha,alpha-Trehalose + Maltodextrin (R11256, EC 3.2.1.141). Catalysed by maltooligosyltrehalose trehalohydrolase: PAM18_2874.

[Ornithine-ammonia cycle (module M00978, partly present)]
1. Ammonia <=> L-Glutamine. ATP + L-Glutamate + Ammonia <=> ADP + Orthophosphate + L-Glutamine (R00253, EC 6.3.1.2). Catalysed by glutamine synthetase: PAM18_0291, spuB (PAM18_0293), PAM18_1609, PAM18_3004, PAM18_3482, glnA (PAM18_5233), PAM18_5629, PAM18_5644.
2. L-Glutamine <=> Carbamoyl phosphate. 2 ATP + L-Glutamine + HCO3- + H2O <=> 2 ADP + Orthophosphate + L-Glutamate + Carbamoyl phosphate (R00575, EC 6.3.5.5). Catalysed by carbamoyl-phosphate synthase large subunit: carB (PAM18_4864); carbamoyl-phosphate synthase small subunit: carA (PAM18_4866).
3. Carbamoyl phosphate <=> L-Citrulline. Carbamoyl phosphate + L-Ornithine <=> Orthophosphate + L-Citrulline (R01398, EC 2.1.3.3). Catalysed by ornithine carbamoyltransferase: argF (PAM18_1449), arcB (PAM18_5289).
4. L-Citrulline <=> N-(L-Arginino)succinate. ATP + L-Citrulline + L-Aspartate <=> AMP + Diphosphate + N-(L-Arginino)succinate (R01954, EC 6.3.4.5). Catalysed by argininosuccinate synthase: argG (PAM18_1461).
5. N-(L-Arginino)succinate <=> L-Arginine. N-(L-Arginino)succinate <=> Fumarate + L-Arginine (R01086, EC 4.3.2.1). Catalysed by argininosuccinate lyase: argH (PAM18_5383).
6. L-Arginine <=> CO2 + Ammonia. Reaction R13308. No gene is listed for this step.

[C10-C20 isoprenoid biosynthesis, bacteria (module M00364, partly present)]
1. Dimethylallyl diphosphate + Isopentenyl diphosphate <=> Geranyl diphosphate. Dimethylallyl diphosphate + Isopentenyl diphosphate <=> Diphosphate + Geranyl diphosphate (R01658, EC 2.5.1.1). Catalysed by geranylgeranyl diphosphate synthase, type II: ispA (PAM18_0897).
2. Geranyl diphosphate + Isopentenyl diphosphate <=> trans,trans-Farnesyl diphosphate. Geranyl diphosphate + Isopentenyl diphosphate <=> Diphosphate + trans,trans-Farnesyl diphosphate (R02003, EC 2.5.1.10). Catalysed by geranylgeranyl diphosphate synthase, type II: ispA.
3. trans,trans-Farnesyl diphosphate + Isopentenyl diphosphate <=> Geranylgeranyl diphosphate. trans,trans-Farnesyl diphosphate + Isopentenyl diphosphate <=> Diphosphate + Geranylgeranyl diphosphate (R02061, EC 2.5.1.29). Catalysed by geranylgeranyl diphosphate synthase, type II: ispA.

[Further reactions]
  3-Oxo-OPC8-CoA <=> OPC6-CoA. OPC6-CoA + Acetyl-CoA <=> CoA + 3-Oxo-OPC8-CoA (R07891, EC 2.3.1.16). Catalysed by acetyl-CoA acyltransferase: PAM18_1511, fadA (PAM18_1947), PAM18_2022.
  3-Oxo-OPC6-CoA <=> OPC4-CoA. OPC4-CoA + Acetyl-CoA <=> CoA + 3-Oxo-OPC6-CoA (R07895, EC 2.3.1.16). Catalysed by acetyl-CoA acyltransferase: PAM18_1511, fadA, PAM18_2022.
  3-Oxo-OPC4-CoA <=> (+)-7-Isojasmonic acid CoA. (+)-7-Isojasmonic acid CoA + Acetyl-CoA <=> CoA + 3-Oxo-OPC4-CoA (R07899, EC 2.3.1.16). Catalysed by acetyl-CoA acyltransferase: PAM18_1511, fadA, PAM18_2022.
  Acetyl-CoA <=> Acetoacetyl-CoA. 2 Acetyl-CoA <=> CoA + Acetoacetyl-CoA (R00238, EC 2.3.1.16, 2.3.1.9). Catalysed by acetyl-CoA C-acetyltransferase: PAM18_1015, PAM18_2485, atoB (PAM18_3044), PAM18_3310, PAM18_4894; acetyl-CoA acyltransferase: PAM18_1511, fadA, PAM18_2022.
  trans-Anhydromevalonate 5-phosphate <=> Isopentenyl phosphate. trans-Anhydromevalonate 5-phosphate <=> Isopentenyl phosphate + CO2 (R12895, EC 4.1.1.126). Catalysed by flavin prenyltransferase: PAM18_0921.
  Chorismate <=> Isochorismate (R01717, EC 5.4.4.2). Catalysed by salicylate biosynthesis isochorismate synthase: pchA (PAM18_0706).
  1,4-Dihydroxy-2-naphthoyl-CoA <=> 1,4-Dihydroxy-2-naphthoate. 1,4-Dihydroxy-2-naphthoyl-CoA + H2O <=> 1,4-Dihydroxy-2-naphthoate + CoA (R07262, EC 3.1.2.28). Catalysed by 1,4-dihydroxy-2-naphthoyl-CoA hydrolase: PAM18_3429.
  2-Phosphoglycolate <=> Glycolate. 2-Phosphoglycolate + H2O <=> Glycolate + Orthophosphate (R01334, EC 3.1.3.18). Catalysed by phosphoglycolate phosphatase: PAM18_0066, PAM18_0609, PAM18_1987.
  Glycolate + Oxygen <=> Glyoxylate + Hydrogen peroxide (R00475, EC 1.1.3.15). Catalysed by glycolate dehydrogenase FAD-linked subunit: glcD (PAM18_5475); glycolate dehydrogenase FAD-binding subunit: glcE (PAM18_5474); glycolate dehydrogenase iron-sulfur subunit: glcF (PAM18_5473).
  Hydrogen peroxide <=> Oxygen. 2 Hydrogen peroxide <=> Oxygen + 2 H2O (R00009, EC 1.11.1.6). Catalysed by catalase: katA (PAM18_0694), katE (PAM18_2892), katB (PAM18_4707).
  Glyoxylate + L-Glutamate <=> 2-Oxoglutarate + Glycine. Glycine + 2-Oxoglutarate <=> Glyoxylate + L-Glutamate (R00372, EC 2.6.1.-). Catalysed by 2-aminoadipate transaminase: PAM18_3392.
  Glycine <=> L-Serine. 5,10-Methylenetetrahydrofolate + Glycine + H2O <=> Tetrahydrofolate + L-Serine (R00945, EC 2.1.2.1). Catalysed by glycine hydroxymethyltransferase: glyA2 (PAM18_2589), glyA (PAM18_4696), glyA1 (PAM18_5535).
  Hydroxypyruvate <=> D-Glycerate. D-Glycerate + NAD+ <=> Hydroxypyruvate + NADH + H+ (R01388, EC 1.1.1.29, 1.1.1.81). Catalysed by glycerate dehydrogenase: hprA (PAM18_4721); glyoxylate/hydroxypyruvate/2-ketogluconate reductase: PAM18_1044.
  Hydroxypyruvate <=> D-Glycerate. D-Glycerate + NADP+ <=> Hydroxypyruvate + NADPH + H+ (R01392, EC 1.1.1.79, 1.1.1.81). Catalysed by glyoxylate/hydroxypyruvate/2-ketogluconate reductase: PAM18_1044.
  Glycine <=> Ammonia. Glycine + Tetrahydrofolate + NAD+ <=> 5,10-Methylenetetrahydrofolate + Ammonia + CO2 + NADH + H+ (R01221, EC 1.4.1.27). Catalysed by glycine cleavage system P protein (glycine dehydrogenase): gcvP2 (PAM18_2588), gcvP1 (PAM18_5331); dihydrolipoyl dehydrogenase: lpdV (PAM18_2790), lpdG (PAM18_3460), lpd3 (PAM18_4940); glycine cleavage system T protein (aminomethyltransferase): gcvT2 (PAM18_2591), gcvT (PAM18_5333); glycine cleavage system H protein: gcvH2 (PAM18_2587), PAM18_4905, gcvH1 (PAM18_5332).
  L-Proline <=> L-Prolyl-[pcp]. L-Proline + Peptidyl-carrier protein + ATP <=> L-Prolyl-[pcp] + AMP + Diphosphate (R06746, EC 6.2.1.53). Catalysed by L-proline---[L-prolyl-carrier protein] ligase: pltF (PAM18_2391).
  L-Prolyl-[pcp] <=> Pyrrole-2-carbonyl-[pcp]. L-Prolyl-[pcp] + 2 Electron-transferring flavoprotein <=> Pyrrole-2-carbonyl-[pcp] + 2 Reduced electron-transferring flavoprotein (R06747, EC 1.3.8.14). Catalysed by L-prolyl-PCP dehydrogenase: pltE (PAM18_2390).
  Demethylmenaquinol <=> Menaquinol. Demethylmenaquinol + S-Adenosyl-L-methionine <=> Menaquinol + S-Adenosyl-L-homocysteine (R09736, EC 2.1.1.163). Catalysed by demethylmenaquinone methyltransferase / 2-methoxy-6-polyprenyl-1,4-benzoquinol methylase: ubiE.
  D-Fructose 6-phosphate <=> D-Mannose 6-phosphate. D-Mannose 6-phosphate <=> D-Fructose 6-phosphate (R00772, EC 5.3.1.8). Catalysed by mannose-1-phosphate guanylyltransferase / mannose-6-phosphate isomerase: algA (PAM18_1435), pslB (PAM18_2808), wbpW (PAM18_5574).
  D-Mannose 6-phosphate <=> D-Mannose 1-phosphate (R01818, EC 5.4.2.8). Catalysed by phosphomannomutase / phosphoglucomutase: algC (PAM18_5442).
  D-Mannose 1-phosphate <=> GDP-mannose. GTP + D-Mannose 1-phosphate <=> Diphosphate + GDP-mannose (R00885, EC 2.7.7.13). Catalysed by mannose-1-phosphate guanylyltransferase / mannose-6-phosphate isomerase: algA, pslB, wbpW.
  Tetracycline <=> Chlortetracycline. Tetracycline + FADH2 + Cl- + Oxygen + H+ <=> Chlortetracycline + FAD + 2 H2O (R11478, EC 1.14.19.49). Catalysed by tetracycline 7-halogenase / FADH2 O2-dependent halogenase: pltM (PAM18_2383), pltD (PAM18_2389).
  Anthraniloyl-CoA <=> 2-Methylquinolin-4-ol. Anthraniloyl-CoA + 2 Malonyl-CoA <=> 2-Methylquinolin-4-ol + 3 CO2 + 3 CoA (R12049, EC 2.3.1.-). Catalysed by acyl carrier protein: PAM18_1631, acpP (PAM18_1995), PAM18_3172.
  Indoleglycerol phosphate <=> Indole. Indoleglycerol phosphate <=> Indole + D-Glyceraldehyde 3-phosphate (R02340, EC 4.2.1.20). Catalysed by tryptophan synthase alpha chain: trpA; tryptophan synthase beta chain: trpB.
  L-Methionine <=> S-Adenosyl-L-methionine. Orthophosphate + Diphosphate + S-Adenosyl-L-methionine <=> ATP + L-Methionine + H2O (R00177, EC 2.5.1.6). Catalysed by S-adenosylmethionine synthetase: metK (PAM18_0547).
  L-4-Hydroxyphenylglycine + L-Arginine + L-Serine <=> Nocardicin G. 5 ATP + 3 L-4-Hydroxyphenylglycine + L-Arginine + L-Serine + H2O <=> 5 AMP + 5 Diphosphate + Nocardicin G + L-4-Hydroxyphenylglycyl-L-arginine (R10880). Catalysed by MbtH protein: PAM18_2630.
  Monodechloroaminopyrrolnitrin <=> Aminopyrrolnitrin. Monodechloroaminopyrrolnitrin + FADH2 + Cl- + Oxygen + H+ <=> Aminopyrrolnitrin + FAD + 2 H2O (R11106, EC 1.14.19.-). Catalysed by tetracycline 7-halogenase / FADH2 O2-dependent halogenase: pltM, pltD.
  N6-Hydroxy-L-lysine <=> N6-Acetyl-N6-hydroxy-L-lysine. Acetyl-CoA + N6-Hydroxy-L-lysine <=> CoA + N6-Acetyl-N6-hydroxy-L-lysine (R03168, EC 2.3.1.102). Catalysed by acetyl CoA:N6-hydroxylysine acetyl transferase: PAM18_2607.
  Prephenate <=> L-Arogenate. Oxaloacetate + L-Arogenate <=> L-Aspartate + Prephenate (R01731, EC 2.6.1.57). Catalysed by aromatic-amino-acid transaminase: PAM18_1824.
  Siroheme <=> 12,18-Didecarboxysiroheme. Siroheme <=> 12,18-Didecarboxysiroheme + 2 CO2 (R12000, EC 4.1.1.111). Catalysed by siroheme decarboxylase: nirH (PAM18_0511), PAM18_0512, nirL (PAM18_0513), PAM18_0514.
  L-Arogenate <=> L-Phenylalanine. L-Arogenate <=> L-Phenylalanine + H2O + CO2 (R00691, EC 4.2.1.51, 4.2.1.91). Catalysed by cyclohexadienyl dehydratase: pheC; chorismate mutase / prephenate dehydratase: pheA.
  3-Dehydroshikimate <=> 3,4-Dihydroxybenzoate. 3-Dehydroshikimate <=> 3,4-Dihydroxybenzoate + H2O (R01627, EC 4.2.1.118). Catalysed by 3-dehydroshikimate dehydratase: PAM18_0238.
  L-Glutamate + L-Cysteine => gamma-L-Glutamyl-L-cysteine. ATP + L-Glutamate + L-Cysteine <=> ADP + Orthophosphate + gamma-L-Glutamyl-L-cysteine (R00894, EC 6.3.2.2). Catalysed by glutamate---cysteine ligase: gshA (PAM18_5321).
  trans,trans-Farnesyl diphosphate <=> di-trans,poly-cis-Undecaprenyl diphosphate. trans,trans-Farnesyl diphosphate + 8 Isopentenyl diphosphate <=> di-trans,poly-cis-Undecaprenyl diphosphate + 8 Diphosphate (R06447, EC 2.5.1.31). Catalysed by undecaprenyl diphosphate synthase: uppS (PAM18_1294).
  trans,trans-Farnesyl diphosphate <=> all-trans-Octaprenyl diphosphate. trans,trans-Farnesyl diphosphate + 5 Isopentenyl diphosphate <=> all-trans-Octaprenyl diphosphate + 5 Diphosphate (R09248, EC 2.5.1.90). Catalysed by octaprenyl-diphosphate synthase: ispB (PAM18_4662).
  Acyl-carrier protein + Malonyl-CoA <=> Malonyl-[acyl-carrier protein]. Malonyl-CoA + Acyl-carrier protein <=> CoA + Malonyl-[acyl-carrier protein] (R01626, EC 2.3.1.39). Catalysed by [acyl-carrier-protein] S-malonyltransferase: fabD (PAM18_1993).
  Acetyl-CoA <=> Malonyl-CoA. ATP + Acetyl-CoA + HCO3- <=> ADP + Orthophosphate + Malonyl-CoA (R00742, EC 6.4.1.2). Catalysed by acetyl-CoA carboxylase, biotin carboxylase subunit: PAM18_0493, accC (PAM18_4959); acetyl-CoA carboxylase carboxyl transferase subunit alpha: accA (PAM18_1307); acetyl-CoA carboxylase carboxyl transferase subunit beta: accD (PAM18_1851); acetyl-CoA carboxylase biotin carboxyl carrier protein: PAM18_0492, accB (PAM18_4958).
  Acetaldehyde <=> Acetate. Acetaldehyde + NAD+ + H2O <=> Acetate + NADH + H+ (R00710, EC 1.2.1.3). Catalysed by aldehyde dehydrogenase (NAD+): PAM18_5010; alcohol / (R,R)-butanediol / aldehyde dehydrogenase: PAM18_2923.
  Acetate <=> Acetyl-CoA. ATP + Acetate + CoA <=> AMP + Diphosphate + Acetyl-CoA (R00235, EC 6.2.1.1). Catalysed by acetyl-CoA synthetase: PAM18_2483, acsA (PAM18_4152), acsB (PAM18_4841).
  Propanoyl-CoA + Acetyl-CoA <=> 2-Methylacetoacetyl-CoA. Propanoyl-CoA + Acetyl-CoA <=> CoA + 2-Methylacetoacetyl-CoA (R00927, EC 2.3.1.16). Catalysed by acetyl-CoA acyltransferase: PAM18_1511, fadA, PAM18_2022.
  cis-beta-D-Glucosyl-2-hydroxycinnamate <=> cis-2-Hydroxycinnamate. cis-beta-D-Glucosyl-2-hydroxycinnamate + H2O <=> cis-2-Hydroxycinnamate + D-Glucose (R04998, EC 3.2.1.21). Catalysed by beta-glucosidase: bglX (PAM18_3320).
  Acetaldehyde <=> Acetate. Acetaldehyde + NADP+ + H2O <=> Acetate + NADPH + H+ (R00711, EC 1.2.1.-). Catalysed by aldehyde dehydrogenase: PAM18_0918, PAM18_3061.
  Malonyl-CoA <=> Dodecanoyl-[acyl-carrier protein]. Malonyl-CoA + Acetyl-CoA <=> Dodecanoyl-[acyl-carrier protein] (R11671). Catalysed by 3-oxoacyl-[acyl-carrier protein] reductase: fabG (PAM18_0182), PAM18_0851, fabG (PAM18_1994), PAM18_3661, fabG (PAM18_4480), fabG (PAM18_4895), PAM18_5646; enoyl-[acyl-carrier protein] reductase I: fabI (PAM18_3238); [acyl-carrier-protein] S-malonyltransferase: fabD.
  4-Hydroxybenzoyl-CoA <=> 4-Hydroxybenzoate. 4-Hydroxybenzoyl-CoA + H2O <=> 4-Hydroxybenzoate + CoA (R01301, EC 3.1.2.23). Catalysed by 4-hydroxybenzoyl-CoA thioesterase: PAM18_4069.
  L-Aspartate <=> Oxaloacetate. L-Aspartate + 2-Oxoglutarate <=> Oxaloacetate + L-Glutamate (R00355, EC 2.6.1.1). Catalysed by aspartate aminotransferase: phhC.
  Oxaloacetate <=> Phosphoenolpyruvate. ATP + Oxaloacetate <=> ADP + Phosphoenolpyruvate + CO2 (R00341, EC 4.1.1.49). Catalysed by phosphoenolpyruvate carboxykinase (ATP): pckA (PAM18_5311).
  Pyruvate <=> Phosphoenolpyruvate. ATP + Pyruvate + H2O <=> AMP + Phosphoenolpyruvate + Orthophosphate (R00199, EC 2.7.9.2). Catalysed by pyruvate, water dikinase: ppsA (PAM18_3276).
  Pyruvate <=> Phosphoenolpyruvate. ATP + Pyruvate <=> ADP + Phosphoenolpyruvate (R00200, EC 2.7.1.40). Catalysed by pyruvate kinase: pykF (PAM18_3633), pykA (PAM18_4419).
  Pyruvate <=> Acetyl-CoA. Pyruvate + CoA + NAD+ <=> Acetyl-CoA + CO2 + NADH + H+ (R00209, EC 1.2.1.104). Catalysed by pyruvate dehydrogenase E1 component: aceE (PAM18_5129); dihydrolipoyl dehydrogenase: lpdV, lpdG, lpd3; pyruvate dehydrogenase E2 component (dihydrolipoyllysine-residue acetyltransferase): PAM18_0785, aceF (PAM18_5130).
  4-Coumarate <=> 4-Hydroxystyrene. 4-Coumarate <=> 4-Hydroxystyrene + CO2 (R02952, EC 4.1.1.102). Catalysed by flavin prenyltransferase: PAM18_0921.
  Dopamine <=> 3,4-Dihydroxyphenylacetaldehyde. Dopamine + H2O + Oxygen <=> 3,4-Dihydroxyphenylacetaldehyde + Ammonia + Hydrogen peroxide (R04300, EC 1.4.3.4). Catalysed by monoamine oxidase: PAM18_0421.
  L-Tyrosine <=> 3-(4-Hydroxyphenyl)pyruvate. L-Tyrosine + 2-Oxoglutarate <=> 3-(4-Hydroxyphenyl)pyruvate + L-Glutamate (R00734, EC 2.6.1.1, 2.6.1.57, 2.6.1.9). Catalysed by aspartate aminotransferase: phhC; histidinol-phosphate aminotransferase: hisC2, PAM18_2507, hisC1; aromatic-amino-acid transaminase: PAM18_1824.
  Dimethylallyl diphosphate <=> tRNA containing 6-isopentenyladenosine. Dimethylallyl diphosphate + tRNA adenine <=> Diphosphate + tRNA containing 6-isopentenyladenosine (R01122, EC 2.5.1.75). Catalysed by tRNA dimethylallyltransferase: miaA (PAM18_5056).
  Dimethylallyl diphosphate <=> 1-Hydroxy-2-methyl-2-butenyl 4-diphosphate. Dimethylallyl diphosphate + 2 Oxidized ferredoxin + H2O <=> 1-Hydroxy-2-methyl-2-butenyl 4-diphosphate + 2 Reduced ferredoxin + 2 H+ (R08210, EC 1.17.7.4). Catalysed by 4-hydroxy-3-methylbut-2-en-1-yl diphosphate reductase: ispH.
  Menaquinone <=> Menaquinol. Menaquinone + H+ + NADH <=> Menaquinol + NAD+ (R02964, EC 1.6.5.2). Catalysed by NAD(P)H dehydrogenase (quinone): PAM18_3808, PAM18_3809, PAM18_4187, PAM18_5086; NAD(P)H dehydrogenase (quinone): wrbA (PAM18_4089).
  (1R,6R)-1,4,5,5a,6,9-Hexahydrophenazine-1,6-dicarboxylate <=> (1R,10aS)-1,4,10,10a-Tetrahydrophenazine-1,6-dicarboxylate. (1R,6R)-1,4,5,5a,6,9-Hexahydrophenazine-1,6-dicarboxylate + Oxygen <=> (1R,10aS)-1,4,10,10a-Tetrahydrophenazine-1,6-dicarboxylate + Hydrogen peroxide (R11489, EC 1.10.3.16). Catalysed by dihydrophenazinedicarboxylate synthase: phzG1, phzG2.
  (1R,10aS)-1,4,10,10a-Tetrahydrophenazine-1,6-dicarboxylate <=> (5aS)-5,5a-Dihydrophenazine-1,6-dicarboxylate. (1R,10aS)-1,4,10,10a-Tetrahydrophenazine-1,6-dicarboxylate + Oxygen <=> (5aS)-5,5a-Dihydrophenazine-1,6-dicarboxylate + Hydrogen peroxide (R11490, EC 1.10.3.16). Catalysed by dihydrophenazinedicarboxylate synthase: phzG1, phzG2.
  Phenazine-1-carboxylate <=> 1-Hydroxyphenazine. Phenazine-1-carboxylate + NADH + Oxygen + H+ <=> 1-Hydroxyphenazine + NAD+ + CO2 + H2O (R11578, EC 1.14.13.218). Catalysed by 5-methylphenazine-1-carboxylate 1-monooxygenase: phzS.
  2,3-Dihydroxybenzoate <=> Enterochelin. 6 ATP + 3 2,3-Dihydroxybenzoate + 3 L-Serine <=> Enterochelin + 6 AMP + 6 Diphosphate (R07644, EC 6.3.2.14). Catalysed by enterobactin synthetase component D / holo-[acyl-carrier protein] synthase: pcpS (PAM18_3868).
  Isochorismate <=> Salicylate. Isochorismate <=> Salicylate + Pyruvate (R06602, EC 4.2.99.21). Catalysed by isochorismate pyruvate lyase: pchB (PAM18_0707).
  Phylloquinol <=> Phylloquinone. Phylloquinone + NADH + H+ <=> Phylloquinol + NAD+ (R03816, EC 1.6.5.2). Catalysed by NAD(P)H dehydrogenase (quinone): PAM18_3808, PAM18_3809, PAM18_4187, PAM18_5086; NAD(P)H dehydrogenase (quinone): wrbA.
  Diacetyl <=> (S)-Acetoin. Diacetyl + NADH + H+ <=> (S)-Acetoin + NAD+ (R09078, EC 1.1.1.304). Catalysed by meso-butanediol dehydrogenase / (S,S)-butanediol dehydrogenase / diacetyl reductase: PAM18_0789.
  L-Valine <=> 3-Methyl-2-oxobutanoic acid. L-Valine + Pyruvate <=> 3-Methyl-2-oxobutanoic acid + L-Alanine (R01215, EC 2.6.1.66). Catalysed by alanine-synthesizing transaminase: PAM18_2135.
  L-Valine <=> 3-Methyl-2-oxobutanoic acid. L-Valine + H2O + NAD+ <=> 3-Methyl-2-oxobutanoic acid + Ammonia + NADH + H+ (R01434, EC 1.4.1.9). Catalysed by leucine dehydrogenase: ldh (PAM18_1547).
  L-Isoleucine <=> (S)-3-Methyl-2-oxopentanoic acid. L-Isoleucine + NAD+ + H2O <=> (S)-3-Methyl-2-oxopentanoic acid + Ammonia + NADH + H+ (R02196, EC 1.4.1.9). Catalysed by leucine dehydrogenase: ldh.
  2-Oxoglutarate <=> Succinyl-CoA. 2-Oxoglutarate + CoA + NAD+ <=> Succinyl-CoA + CO2 + NADH + H+ (R08549, EC 1.2.1.105). Catalysed by 2-oxoglutarate dehydrogenase E1 component: sucA (PAM18_3462); dihydrolipoyl dehydrogenase: lpdV, lpdG, lpd3; 2-oxoglutarate dehydrogenase E2 component (dihydrolipoamide succinyltransferase): sucB (PAM18_3461).
  L-Glutamate <=> 2-Oxoglutarate. 2 L-Glutamate + NADP+ <=> L-Glutamine + 2-Oxoglutarate + NADPH + H+ (R00114, EC 1.4.1.13). Catalysed by glutamate synthase (NADPH) large chain: gltB (PAM18_5151); glutamate synthase (NADPH) small chain: gltD (PAM18_5150).
  L-Glutamate <=> L-Glutamyl 5-phosphate. ATP + L-Glutamate <=> ADP + L-Glutamyl 5-phosphate (R00239, EC 2.7.2.11). Catalysed by glutamate 5-kinase: proB (PAM18_4658).
  L-Glutamate <=> N-Acetyl-L-glutamate. Acetyl-CoA + L-Glutamate <=> CoA + N-Acetyl-L-glutamate (R00259, EC 2.3.1.1). Catalysed by glutamate N-acetyltransferase / amino-acid N-acetyltransferase: argJ (PAM18_4493); amino-acid N-acetyltransferase: argA (PAM18_5322); N-acetylglutamate synthase: PAM18_4626.
  N-Acetyl-L-glutamate <=> N-Acetyl-L-glutamate 5-phosphate. ATP + N-Acetyl-L-glutamate <=> ADP + N-Acetyl-L-glutamate 5-phosphate (R02649, EC 2.7.2.8). Catalysed by acetylglutamate kinase: argB (PAM18_5443).
  L-Glutamate + L-Aspartate 4-semialdehyde <=> 2-Oxoglutarate + L-2,4-Diaminobutanoate (R06977, EC 2.6.1.76). Catalysed by diaminobutyrate-2-oxoglutarate transaminase: pvdH (PAM18_2629).
  Uroporphyrinogen I <=> Coproporphyrinogen I. Uroporphyrinogen I <=> Coproporphyrinogen I + 4 CO2 (R04972, EC 4.1.1.37). Catalysed by uroporphyrinogen decarboxylase: hemE.
  Protoporphyrin <=> Magnesium protoporphyrin. ATP + Protoporphyrin + Magnesium cation + H2O <=> ADP + Orthophosphate + Magnesium protoporphyrin + 2 H+ (R03877, EC 6.6.1.1). Catalysed by magnesium chelatase subunit I: PAM18_2020.
  Heme <=> Heme O. Heme + H2O + trans,trans-Farnesyl diphosphate <=> Heme O + Diphosphate (R07411, EC 2.5.1.141). Catalysed by heme o synthase: PAM18_0115, cyoE (PAM18_3581).
  Heme O <=> Heme A. Heme O + H2O + 2 Acceptor <=> Heme A + 2 Reduced acceptor (R07412, EC 1.17.99.9). Catalysed by heme a synthase: PAM18_0114.
  Heme <=> Biliverdin-IX-delta. Heme + 3 Reduced acceptor + 3 Oxygen <=> Biliverdin-IX-delta + CO + Fe2+ + 3 Acceptor + 3 H2O (R11816, EC 1.14.99.58). Catalysed by heme oxygenase (biliverdin-IX-beta and delta-forming): hemO (PAM18_4366); heme oxygenase (biliverdin-IX-beta and delta-forming): PAM18_4479.
  3-Phospho-D-glycerate <=> 3-Phospho-D-glyceroyl phosphate. ATP + 3-Phospho-D-glycerate <=> ADP + 3-Phospho-D-glyceroyl phosphate (R01512, EC 2.7.2.3). Catalysed by phosphoglycerate kinase: pgk (PAM18_0553).
  3-Phospho-D-glycerate <=> 3-Phosphonooxypyruvate. 3-Phospho-D-glycerate + NAD+ <=> 3-Phosphonooxypyruvate + NADH + H+ (R01513, EC 1.1.1.95). Catalysed by D-3-phosphoglycerate dehydrogenase / 2-oxoglutarate reductase: serA (PAM18_0312).
  Glycine <=> Hydrogen cyanide. Glycine + 2 Acceptor <=> Hydrogen cyanide + CO2 + 2 Reduced acceptor (R05704, EC 1.4.99.5). Catalysed by hydrogen cyanide synthase HcnA: hcnA (PAM18_2842); hydrogen cyanide synthase HcnB: hcnB (PAM18_2841); hydrogen cyanide synthase HcnC: hcnC (PAM18_2840).
  L-Serine <=> Pyruvate. L-Serine <=> Pyruvate + Ammonia (R00220, EC 4.3.1.17, 4.3.1.19). Catalysed by L-serine dehydratase: sdaA (PAM18_2590), sdaB (PAM18_5499); threonine dehydratase: ilvA1 (PAM18_0328), ilvA2 (PAM18_3576), PAM18_4189.
  L-Serine <=> O-Phospho-L-serine. O-Phospho-L-serine + H2O <=> L-Serine + Orthophosphate (R00582, EC 3.1.3.3). Catalysed by phosphoserine phosphatase: PAM18_5071; phosphoserine / homoserine phosphotransferase: thrH.
  O-Phospho-L-serine <=> 3-Phosphonooxypyruvate. O-Phospho-L-serine + 2-Oxoglutarate <=> 3-Phosphonooxypyruvate + L-Glutamate (R04173, EC 2.6.1.52). Catalysed by phosphoserine aminotransferase: serC (PAM18_1805).
  L-Serine <=> L-Cysteine. L-Serine + Hydrogen sulfide <=> L-Cysteine + H2O (R00891, EC 4.2.1.22). Catalysed by cystathionine beta-synthase: PAM18_0399.
  L-Serine <=> L-Cystathionine. L-Serine + L-Homocysteine <=> L-Cystathionine + H2O (R01290, EC 4.2.1.22). Catalysed by cystathionine beta-synthase: PAM18_0399.
  L-Cystathionine <=> L-Cysteine. L-Cystathionine + H2O <=> L-Cysteine + Ammonia + 2-Oxobutanoate (R01001, EC 4.4.1.1). Catalysed by cystathionine gamma-lyase: PAM18_0400.
  L-Homocysteine <=> L-Methionine. 5-Methyltetrahydrofolate + L-Homocysteine <=> Tetrahydrofolate + L-Methionine (R00946, EC 2.1.1.13). Catalysed by 5-methyltetrahydrofolate--homocysteine methyltransferase: metH (PAM18_3199).
  2-(2'-Methylthio)ethylmalic acid <=> 3-(2'-Methylthio)ethylmalic acid (R08620, EC 4.2.1.170). Catalysed by 3-isopropylmalate/(R)-2-methylmalate dehydratase large subunit: leuC.
  2-Oxo-5-methylthiopentanoic acid <=> Homomethionine. 2-Oxo-5-methylthiopentanoic acid + L-Amino acid <=> Homomethionine + 2-Oxo acid (R08622, EC 2.6.1.-). Catalysed by branched-chain amino acid aminotransferase: ilvE.
  L-Homocysteine <=> L-Methionine. 5-Methyltetrahydropteroyltri-L-glutamate + L-Homocysteine <=> Tetrahydropteroyltri-L-glutamate + L-Methionine (R04405, EC 2.1.1.14). Catalysed by 5-methyltetrahydropteroyltriglutamate--homocysteine methyltransferase: metE (PAM18_3112).
  D-Glycerate <=> 2-Phospho-D-glycerate. D-Glycerate + ATP <=> 2-Phospho-D-glycerate + ADP (R08572, EC 2.7.1.165). Catalysed by glycerate 2-kinase: PAM18_3993; glycerate 2-kinase: PAM18_3632.
  2-Phospho-D-glycerate <=> Phosphoenolpyruvate. 2-Phospho-D-glycerate <=> Phosphoenolpyruvate + H2O (R00658, EC 4.2.1.11). Catalysed by enolase 1/2/3: eno (PAM18_1311).
  2-Phospho-D-glycerate <=> 3-Phospho-D-glycerate (R01518, EC 5.4.2.12). Catalysed by 2,3-bisphosphoglycerate-independent phosphoglycerate mutase: pgm (PAM18_5245).
  Ammonia <=> Carbamoyl phosphate. ATP + Ammonia + HCO3- <=> ADP + Carbamoyl phosphate + H2O (R00150, EC 2.7.2.2). Catalysed by carbamate kinase: arcC (PAM18_5290).
  Ammonia <=> L-Glutamine. L-Glutamine + H2O <=> L-Glutamate + Ammonia (R00256, EC 3.5.1.2, 3.5.1.38, 6.3.5.5). Catalysed by glutaminase: PAM18_3409; carbamoyl-phosphate synthase large subunit: carB; carbamoyl-phosphate synthase small subunit: carA; glutamin-(asparagin-)ase: ansB (PAM18_3565).
  L-Proline <=> (S)-1-Pyrroline-5-carboxylate. L-Proline + NAD+ <=> (S)-1-Pyrroline-5-carboxylate + NADH + H+ (R01248, EC 1.5.1.2). Catalysed by pyrroline-5-carboxylate reductase: proC (PAM18_0393).
  L-Proline <=> (S)-1-Pyrroline-5-carboxylate. L-Proline + NADP+ <=> (S)-1-Pyrroline-5-carboxylate + NADPH + H+ (R01251, EC 1.5.1.2). Catalysed by pyrroline-5-carboxylate reductase: proC.
  L-Proline <=> (S)-1-Pyrroline-5-carboxylate. L-Proline + Quinone <=> (S)-1-Pyrroline-5-carboxylate + Hydroquinone (R01253, EC 1.5.5.2). Catalysed by RHH-type transcriptional regulator, proline utilization regulon repressor / proline dehydrogenase / delta 1-pyrroline-5-carboxylate dehydrogenase: putA (PAM18_4256).
  ATP + Glycerol <=> ADP + sn-Glycerol 3-phosphate (R00847, EC 2.7.1.30). Catalysed by glycerol kinase: glpK (PAM18_1403), PAM18_1406, PAM18_3644.
  Links D-Glyceraldehyde and D-Glycerate. D-Glyceraldehyde + NAD+ + H2O <=> D-Glycerate + NADH + H+ (R01752, EC 1.2.1.3). Catalysed by aldehyde dehydrogenase (NAD+): PAM18_5010.
